Glycolysis / Gluconeogenesis - Bradyrhizobium sp. ORS 285
KEGG pathway bro00010
Organism: Bradyrhizobium sp. ORS 285 (Prokaryotes > Bacteria > Alphaproteobacteria > Bradyrhizobium)
Projected from a reference pathway through KEGG orthologs, so not all of it need apply to this organism.
Class: Metabolism > Carbohydrate metabolism

Glycolysis (Embden-Meyerhof pathway), glucose => pyruvate (module M00001, complete in this genome)
1. alpha-D-Glucose => alpha-D-Glucose 6-phosphate. ATP + alpha-D-Glucose <=> ADP + alpha-D-Glucose 6-phosphate (R01786, EC 2.7.1.2). Catalysed by glucokinase: glk (BRAD285_5826).
2. alpha-D-Glucose 6-phosphate <=> D-Fructose 6-phosphate (R13199, EC 5.3.1.9). Catalysed by transaldolase / glucose-6-phosphate isomerase: BRAD285_1497.
3. D-Fructose 6-phosphate => D-Fructose 1,6-bisphosphate. ATP + D-Fructose 6-phosphate <=> ADP + D-Fructose 1,6-bisphosphate (R00756, EC 2.7.1.11). Catalysed by 6-phosphofructokinase 2: BRAD285_5827.
4. D-Fructose 1,6-bisphosphate <=> Glycerone phosphate + D-Glyceraldehyde 3-phosphate (R01068, EC 4.1.2.13). Catalysed by fructose-bisphosphate aldolase, class II: cbbA (BRAD285_5743), cbbA (BRAD285_0643).
5. Glycerone phosphate <=> D-Glyceraldehyde 3-phosphate. D-Glyceraldehyde 3-phosphate <=> Glycerone phosphate (R01015, EC 5.3.1.1). Catalysed by triosephosphate isomerase (TIM): tpiA (BRAD285_3268).
6. D-Glyceraldehyde 3-phosphate <=> 3-Phospho-D-glyceroyl phosphate. D-Glyceraldehyde 3-phosphate + Orthophosphate + NAD+ <=> 3-Phospho-D-glyceroyl phosphate + NADH + H+ (R01061, EC 1.2.1.12). Catalysed by glyceraldehyde 3-phosphate dehydrogenase (phosphorylating): cbbG (BRAD285_0646).
7. 3-Phospho-D-glyceroyl phosphate <=> 3-Phospho-D-glycerate. ATP + 3-Phospho-D-glycerate <=> ADP + 3-Phospho-D-glyceroyl phosphate (R01512, EC 2.7.2.3). Catalysed by phosphoglycerate kinase: cbbK (BRAD285_0645).
8. 3-Phospho-D-glycerate <=> 2-Phospho-D-glycerate. 2-Phospho-D-glycerate <=> 3-Phospho-D-glycerate (R01518, EC 5.4.2.11). Catalysed by 2,3-bisphosphoglycerate-dependent phosphoglycerate mutase: gpmA (BRAD285_7431).
9. 2-Phospho-D-glycerate <=> Phosphoenolpyruvate. 2-Phospho-D-glycerate <=> Phosphoenolpyruvate + H2O (R00658, EC 4.2.1.11). Catalysed by enolase 1/2/3: eno (BRAD285_3282).
10. Phosphoenolpyruvate => Pyruvate. ATP + Pyruvate <=> ADP + Phosphoenolpyruvate (R00200, EC 2.7.1.40). Catalysed by pyruvate kinase: pyk (BRAD285_0715), ttuE (BRAD285_2145).

Gluconeogenesis, oxaloacetate => fructose-6P (module M00003, complete in this genome)
1. Oxaloacetate => Phosphoenolpyruvate. ATP + Oxaloacetate <=> ADP + Phosphoenolpyruvate + CO2 (R00341, EC 4.1.1.49). Catalysed by phosphoenolpyruvate carboxykinase (ATP): pckA (BRAD285_0237).
2. Phosphoenolpyruvate <=> 2-Phospho-D-glycerate. Reaction R00658 (eno), as in step 9 of module M00001.
3. 2-Phospho-D-glycerate <=> 3-Phospho-D-glycerate. Reaction R01518 (gpmA), as in step 8 of module M00001.
4. 3-Phospho-D-glycerate <=> 3-Phospho-D-glyceroyl phosphate. Reaction R01512 (cbbK), as in step 7 of module M00001.
5. 3-Phospho-D-glyceroyl phosphate <=> D-Glyceraldehyde 3-phosphate. Reaction R01061 (cbbG), as in step 6 of module M00001.
6. D-Glyceraldehyde 3-phosphate <=> Glycerone phosphate. Reaction R01015 (tpiA), as in step 5 of module M00001.
7. Glycerone phosphate + D-Glyceraldehyde 3-phosphate <=> D-Fructose 1,6-bisphosphate. Reaction R01068 (cbbA), as in step 4 of module M00001.
8. D-Fructose 1,6-bisphosphate => D-Fructose 6-phosphate. D-Fructose 1,6-bisphosphate + H2O <=> D-Fructose 6-phosphate + Orthophosphate (R00762, EC 3.1.3.11). Catalysed by fructose-1,6-bisphosphatase I: cbbF (BRAD285_5746); fructose-1,6-bisphosphatase II / sedoheptulose-1,7-bisphosphatase: glpX (BRAD285_3752).

Pyruvate oxidation, pyruvate => acetyl-CoA (module M00307, complete in this genome)
1. Pyruvate + Thiamin diphosphate => 2-(alpha-Hydroxyethyl)thiamine diphosphate. Pyruvate + Thiamin diphosphate <=> 2-(alpha-Hydroxyethyl)thiamine diphosphate + CO2 (R00014, EC 1.2.4.1). Catalysed by pyruvate dehydrogenase E1 component subunit alpha: pdhA (BRAD285_3291); pyruvate dehydrogenase E1 component subunit beta: pdhB (BRAD285_3292); pyruvate dehydrogenase E1 component: BRAD285_4866.
2. 2-(alpha-Hydroxyethyl)thiamine diphosphate + Enzyme N6-(lipoyl)lysine <=> [Dihydrolipoyllysine-residue acetyltransferase] S-acetyldihydrolipoyllysine + Thiamin diphosphate (R03270, EC 1.2.4.1). Catalysed by pyruvate dehydrogenase E1 component subunit alpha: pdhA; pyruvate dehydrogenase E1 component subunit beta: pdhB; pyruvate dehydrogenase E1 component: BRAD285_4866.
3. [Dihydrolipoyllysine-residue acetyltransferase] S-acetyldihydrolipoyllysine <=> Acetyl-CoA + Enzyme N6-(dihydrolipoyl)lysine. Acetyl-CoA + Enzyme N6-(dihydrolipoyl)lysine <=> CoA + [Dihydrolipoyllysine-residue acetyltransferase] S-acetyldihydrolipoyllysine (R02569, EC 2.3.1.12). Catalysed by pyruvate dehydrogenase E2 component (dihydrolipoyllysine-residue acetyltransferase): pdhC (BRAD285_3294).
  Alternative to steps 1-3: Pyruvate => Acetyl-CoA. Pyruvate + CoA + NAD+ <=> Acetyl-CoA + CO2 + NADH + H+ (R00209, EC 1.2.1.104). Catalysed by pyruvate dehydrogenase E1 component subunit alpha: pdhA; pyruvate dehydrogenase E1 component subunit beta: pdhB; pyruvate dehydrogenase E1 component: BRAD285_4866; dihydrolipoyl dehydrogenase: lpD (BRAD285_3295), lpd (BRAD285_7233); pyruvate dehydrogenase E2 component (dihydrolipoyllysine-residue acetyltransferase): pdhC. Alternatively: 2 Reduced ferredoxin + Acetyl-CoA + CO2 + 2 H+ <=> 2 Oxidized ferredoxin + Pyruvate + CoA (R01196, EC 1.2.7.11). Catalysed by 2-oxoglutarate/2-oxoacid ferredoxin oxidoreductase subunit alpha: BRAD285_1507; 2-oxoglutarate/2-oxoacid ferredoxin oxidoreductase subunit beta: BRAD285_1506.
4. Enzyme N6-(dihydrolipoyl)lysine <=> Enzyme N6-(lipoyl)lysine. Enzyme N6-(dihydrolipoyl)lysine + NAD+ <=> Enzyme N6-(lipoyl)lysine + NADH + H+ (R07618, EC 1.8.1.4). Catalysed by dihydrolipoyl dehydrogenase: lpD, lpd.

Further reactions
  alpha-D-Glucose <=> beta-D-Glucose (R01602, EC 5.1.3.3). Catalysed by aldose 1-epimerase: Galm (BRAD285_5470).
  beta-D-Glucose => beta-D-Glucose 6-phosphate. ATP + beta-D-Glucose <=> ADP + beta-D-Glucose 6-phosphate (R01600, EC 2.7.1.2). Catalysed by glucokinase: glk.
  alpha-D-Glucose 6-phosphate <=> beta-D-Glucose 6-phosphate (R02739, EC 5.3.1.9). Catalysed by transaldolase / glucose-6-phosphate isomerase: BRAD285_1497.
  alpha-D-Glucose 6-phosphate <=> beta-D-Fructose 6-phosphate (R02740, EC 5.3.1.9). Catalysed by transaldolase / glucose-6-phosphate isomerase: BRAD285_1497.
  Pyruvate <=> Phosphoenolpyruvate. ATP + Pyruvate + H2O <=> AMP + Phosphoenolpyruvate + Orthophosphate (R00199, EC 2.7.9.2). Catalysed by pyruvate, water dikinase: BRAD285_3010, BRAD285_3009, pps (BRAD285_5829).
  Pyruvate <=> Phosphoenolpyruvate. ATP + Pyruvate + Orthophosphate <=> AMP + Phosphoenolpyruvate + Diphosphate (R00206, EC 2.7.9.1). Catalysed by pyruvate, orthophosphate dikinase: ppdK (BRAD285_5257).
  Acetyl-CoA => Acetate. ATP + Acetate + CoA <=> ADP + Acetyl-CoA + Orthophosphate (R00229, EC 6.2.1.13). Catalysed by acetate---CoA ligase (ADP-forming): BRAD285_2982.
  Acetate => Acetyl-CoA. ATP + Acetate + CoA <=> AMP + Diphosphate + Acetyl-CoA (R00235, EC 6.2.1.1). Catalysed by acetyl-CoA synthetase: acsA (BRAD285_7302), BRAD285_0807, BRAD285_2876.
  Acetaldehyde <=> Acetate. Acetaldehyde + NAD+ + H2O <=> Acetate + NADH + H+ (R00710, EC 1.2.1.3). Catalysed by aldehyde dehydrogenase (NAD+): xylC (BRAD285_2913), BRAD285_4865, BRAD285_1084, BRAD285_3199, BRAD285_2770.
  Acetaldehyde <=> Acetate. Acetaldehyde + NADP+ + H2O <=> Acetate + NADPH + H+ (R00711, EC 1.2.1.-). Catalysed by aldehyde dehydrogenase: aldB (BRAD285_0888).
  Ethanol <=> Acetaldehyde. Ethanol + NAD+ <=> Acetaldehyde + NADH + H+ (R00754, EC 1.1.1.1). Catalysed by S-(hydroxymethyl)glutathione dehydrogenase / alcohol dehydrogenase: BRAD285_2060, adhC (BRAD285_1747), adh (BRAD285_0416); alcohol dehydrogenase, propanol-preferring: adh (BRAD285_4892), adhA (BRAD285_2601), BRAD285_1925, BRAD285_4024.
  D-Glucose 1-phosphate => alpha-D-Glucose. D-Glucose 1-phosphate + H2O <=> alpha-D-Glucose + Orthophosphate (R00947, EC 3.1.3.10). Catalysed by glucose-1-phosphatase: BRAD285_3258.
  D-Glucose 1-phosphate <=> alpha-D-Glucose 6-phosphate (R00959, EC 5.4.2.2). Catalysed by phosphoglucomutase: pgm (BRAD285_5354); phosphomannomutase / phosphoglucomutase: BRAD285_0254.
  Ethanol <=> Acetaldehyde. Ethanol + 2 Ferricytochrome c <=> 2 Ferrocytochrome c + Acetaldehyde + 2 H+ (R05198, EC 1.1.2.8). Catalysed by alcohol dehydrogenase (cytochrome c): BRAD285_1753, BRAD285_3477, BRAD285_1583.

Modules complete in this genome
  Glycolysis, core module involving three-carbon compounds (M00002)
  Gluconeogenesis, oxaloacetate => fructose-6P (M00003)
  Glycolysis (Embden-Meyerhof pathway), glucose => pyruvate (M00001)
  Pyruvate oxidation, pyruvate => acetyl-CoA (M00307)
